Organism: Bacteroides xylanisolvens SD CC 1b
Category: Metabolite Pathway / Metabolic
Propagated by homology from SMP0002093

Description:
NAD kinase is required for converting NAD to NADP in various organisms such as groups of archaea, eubacteria and eukaryotes. For example, NAD kinase has shown its important role for the growth in Salmonella enterica and the importance in E.coli. NADP can be converted back to NAD via facilitation of alkaline phosphatase with water (hydroxylation).

Pathway: NAD Phosphorylation and Dephosphorylation (SMP0357109)